N-glycan biosynthesis in Saccharomyces cerevisiae S288C
Subsystem of The Consensus Genome-Scale Metabolic Model of Yeast (SandraCastilloPriego/CarveFungi), a genome-scale metabolic model of Saccharomyces cerevisiae S288C. It holds 25 reactions and 33 genes.

1. alpha 1,2-mannosyltransferase (r_0192), EC 2.4.1.-
   beta-D-mannosyldiacetylchitobiosyldiphosphodolichol + GDP-alpha-D-mannose + H+ -> alpha-D-mannosyl-beta-D-mannosyldiacetylchitobiosyldiphosphodolichol + GDP  (Golgi)
   Genes: KTR4 or KTR3 or KRE2 or YUR1 or KTR2 or KTR5 or KTR1 or KTR6
   Evidence: PMID 14752117, 21623372, 8631921, 9020857
   Note: model.S(604,171) curated (PR #222)

2. beta-1,4 mannosyltransferase (r_0228), EC 2.4.1.142
   GDP-alpha-D-mannose + N,N'-diacetylchitobiosyldiphosphodolichol -> beta-D-mannosyldiacetylchitobiosyldiphosphodolichol + GDP + H+  (cytoplasm)
   Genes: ALG1
   Evidence: PMID 6368538
   Note: model.S(601,205) curated (PR #222)

3. dolichol kinase (r_0360), EC 2.7.1.108
   CTP + dolichol + H+ -> CDP + dolichyl phosphate  (cytoplasm)
   Genes: SEC59
   Note: model.S(601,317) curated (PR #222)

4. dolichyl-phosphate D-mannosyltransferase (r_0361), EC 2.4.1.83
   dolichyl phosphate [cytoplasm] + GDP-alpha-D-mannose [cytoplasm] -> dolichyl D-mannosyl phosphate [endoplasmic reticulum] + GDP [cytoplasm] + H+ [cytoplasm]
   Genes: DPM1
   Note: model.S(601,318) curated (PR #222)

5. dolichyl-phosphate-mannose--protein mannosyltransferase (r_0362), EC 2.4.1.109
   dolichyl D-mannosyl phosphate -> dolichyl phosphate + mannan  (endoplasmic reticulum)
   Genes: (PMT2 and PMT1) or PMT5 or PMT4 or PMT3
   Note: model.S(602,319) curated (PR #222)

6. UDP-N-acetyl-D-glucosamine:dolichyl-phosphate N-acetyl-D-glucosamine phosphotransferase (r_4170), EC 2.7.8.15
   dolichyl phosphate + UDP-N-acetyl-alpha-D-glucosamine <-> N-Acetyl-D-glucosaminyldiphosphodolichol + UMP  (endoplasmic reticulum)
   Genes: ALG7
   Note: added after new annotation (PR #142)

7. UDP-N-acetylglucosamine transferase subunit ALG14 (Asparagine-linked glycosylation protein 14) (r_4159), EC 2.4.1.141
   UDP-N-acetyl-alpha-D-glucosamine + N-Acetyl-D-glucosaminyldiphosphodolichol <-> H+ + UDP + N,N'-Chitobiosyldiphosphodolichol  (endoplasmic reticulum)
   Genes: ALG14 and ALG13
   Note: added after new annotation (PR #142)

8. Dolichyl-diphosphate phosphohydrolase (r_4250), EC 3.6.1.43
   H+ + H2O + Dolichyl diphosphate <-> dolichyl phosphate + phosphate  (endoplasmic reticulum)
   Genes: CAX4
   Note: added after new annotation (PR #142) | model.S(602,3615) curated (PR #222)

9. dolichyl beta-D-glucosyl phosphate:D-Glc-alpha-(1->3)-D-Glc-alpha-(1->3)-D-Man-alpha-(1->2)-D-Man-alpha-(1->2)-D-Man-alpha-(1->3)-[D-Man-alpha-(1->2)-D-Man-alpha-(1->3)-[D-Man-alpha-(1->2)-D-Man-alpha-(1->6)]-D-Man-alpha-(1->6)]-D-Man-beta-(1->4)-D-GlcNAc-beta-(1->4)-D-GlcNAc-diphosphodolichol alpha-1,2-glucosyltransferase (r_4253), EC 2.4.1.256
   H+ + Dolichyl beta-D-glucosyl phosphate + G10599 <-> dolichyl phosphate + G00008  (endoplasmic reticulum)
   Genes: DIE2
   Note: added after new annotation (PR #142) | model.S(602,3618) curated (PR #222)

10. Alpha-1,2-mannosyltransferase ALG9 (EC 2.4.1.259) (EC 2.4.1.261) (Asparagine-linked glycosylation protein 9) (Dol-P-Man:Man(6)GlcNAc(2)-PP-Dol alpha-1,2-mannosyltransferase) (Dol-P-Man:Man(8)GlcNAc(2)-PP-Dol alpha-1,2-mannosyltransferase) (r_4313)
   dolichyl D-mannosyl phosphate + G10595 <-> dolichyl phosphate + G10596  (endoplasmic reticulum)
   Genes: ALG9
   Note: added after new annotation (PR #142) | model.S(602,3674) curated (PR #222)

11. Alpha-1,2-mannosyltransferase ALG9 (EC 2.4.1.259) (EC 2.4.1.261) (Asparagine-linked glycosylation protein 9) (Dol-P-Man:Man(6)GlcNAc(2)-PP-Dol alpha-1,2-mannosyltransferase) (Dol-P-Man:Man(8)GlcNAc(2)-PP-Dol alpha-1,2-mannosyltransferase) (r_4314)
   dolichyl D-mannosyl phosphate + G10597 <-> dolichyl phosphate + G00007  (endoplasmic reticulum)
   Genes: ALG9
   Note: added after new annotation (PR #142)

12. Dol-P-Man:Man(7)GlcNAc(2)-PP-Dol alpha-1,6-mannosyltransferase (EC 2.4.1.260) (Asparagine-linked glycosylation protein 12) (Dolichyl-P-Man:Man(7)GlcNAc(2)-PP-dolichyl-alpha-1,6-mannosyltransferase) (Extracellular mutant protein 39) (Mannosyltransferase ALG12) (r_4316)
   dolichyl D-mannosyl phosphate + G10596 <-> dolichyl phosphate + G10597  (endoplasmic reticulum)
   Genes: ALG12
   Note: added after new annotation (PR #142)

13. dolichyl beta-D-glucosyl phosphate:D-Man-alpha-(1->2)-D-Man-alpha-(1->2)-D-Man-alpha-(1->3)-[D-Man-alpha-(1->2)-D-Man-alpha-(1->3)-[D-Man-alpha-(1->2)-D-Man-alpha-(1->6)]-D-Man-alpha-(1->6)]-D-Man-beta-(1->4)-D-GlcNAc-beta-(1->4)-D-GlcNAc-diphosphodolichol alpha-1,3-glucosyltransferase (r_4320), EC 2.4.1.267
   H+ + Dolichyl beta-D-glucosyl phosphate + G00007 <-> dolichyl phosphate + G10598  (endoplasmic reticulum)
   Genes: ALG6
   Note: added after new annotation (PR #142) | model.S(602,3681) curated (PR #222)

14. dolichyl beta-D-glucosyl phosphate:D-Glc-alpha-(1->3)-D-Man-alpha-(1->2)-D-Man-alpha-(1->2)-D-Man-alpha-(1->3)-[D-Man-alpha-(1->2)-D-Man-alpha-(1->3)-[D-Man-alpha-(1->2)-D-Man-alpha-(1->6)]-D-Man-alpha-(1->6)]-D-Man-beta-(1->4)-D-GlcNAc-beta-(1->4)-D-GlcNAc-diphosphodolichol alpha-1,3-glucosyltransferase (r_4321), EC 2.4.1.265
   H+ + Dolichyl beta-D-glucosyl phosphate + G10598 <-> dolichyl phosphate + G10599  (endoplasmic reticulum)
   Genes: ALG8
   Note: added after new annotation (PR #142) | model.S(602,3682) curated (PR #222)

15. UDPglucose:dolichyl-phosphate beta-D-glucosyltransferase (r_4328), EC 2.4.1.117
   dolichyl phosphate + UDP-D-glucose <-> 2 H+ + UDP + Dolichyl beta-D-glucosyl phosphate  (endoplasmic reticulum)
   Genes: ALG5
   Note: added after new annotation (PR #142) | MetaNetX ID curated (PR #220) | model.S(602,3689) curated (PR #222)

16. Mannosyl-oligosaccharide glucosidase (EC 3.2.1.106) (Processing A-glucosidase I) (Glucosidase I) (r_4241)
   H2O + G00009 <-> G00171 + D-glucose  (endoplasmic reticulum)
   Genes: CWH41
   Note: added after new annotation (PR #142)

17. Glucosidase 2 subunit alpha (EC 3.2.1.84) (Alpha-glucosidase II subunit alpha) (Glucosidase II subunit alpha) (Reversal of TOR2 lethality protein 2) (r_4165)
   H2O + G00171 <-> D-glucose + G00010  (endoplasmic reticulum)
   Genes: ROT2
   Note: added after new annotation (PR #142)

18. Glucosidase 2 subunit alpha (EC 3.2.1.84) (Alpha-glucosidase II subunit alpha) (Glucosidase II subunit alpha) (Reversal of TOR2 lethality protein 2) (r_4166)
   H2O + G00010 <-> D-glucose + G00011  (endoplasmic reticulum)
   Genes: ROT2
   Note: added after new annotation (PR #142)

19. Endoplasmic reticulum mannosyl-oligosaccharide 1,2-alpha-mannosidase (EC 3.2.1.113) (ER alpha-1,2-mannosidase) (Man(9)-alpha-mannosidase) (r_4271), EC 3.2.1.-
   4 H2O + G00011 <-> G00012 + 4 D-mannose  (endoplasmic reticulum)
   Genes: MNS1 or MNL2
   Note: added after new annotation (PR #142)

20. alpha 1,2-mannosyloligosaccharide alpha-D-mannohydrolase (r_4272), EC 3.2.1.113, 3.2.1.-
   H2O + G00011 <-> G10694 + D-mannose  (endoplasmic reticulum)
   Genes: MNS1 or MNL2
   Note: added after new annotation (PR #142)

21. Initiation-specific alpha-1,6-mannosyltransferase (EC 2.4.1.232) (Outer chain elongation protein 1) (r_4242)
   GDP-alpha-D-mannose + G10694 <-> H+ + GDP + G01813  (endoplasmic reticulum)
   Genes: OCH1
   Note: added after new annotation (PR #142)

22. Alpha-1,3/1,6-mannosyltransferase ALG2 (EC 2.4.1.132) (EC 2.4.1.257) (Asparagine-linked glycosylation protein 2) (GDP-Man:Man(1)GlcNAc(2)-PP-Dol alpha-1,3-mannosyltransferase) (GDP-Man:Man(1)GlcNAc(2)-PP-dolichol mannosyltransferase) (GDP-Man:Man(2)GlcNAc(2)-PP-Dol alpha-1,6-mannosyltransferase) (r_4243)
   GDP-alpha-D-mannose + G00003 <-> H+ + GDP + G00004  (endoplasmic reticulum)
   Genes: ALG2
   Note: added after new annotation (PR #142)

23. GDP-D-mannose:D-Man-alpha-(1->3)-D-Man-beta-(1->4)-D-GlcNAc-beta-(1->4)-D-GlcNAc-diphosphodolichol alpha-6-mannosyltransferase (r_4244), EC 2.4.1.132, 2.4.1.257
   GDP-alpha-D-mannose + G00004 <-> H+ + GDP + G00005  (endoplasmic reticulum)
   Genes: ALG2
   Note: added after new annotation (PR #142)

24. GDP-mannose:glycolipid 1,2-alpha-D-mannosyltransferase (r_4310), EC 2.4.1.131
   2 GDP-alpha-D-mannose + G00005 <-> 2 H+ + 2 GDP + G10526  (endoplasmic reticulum)
   Genes: ALG11
   Note: added after new annotation (PR #142)

25. GDP-mannose:glycolipid 1,2-alpha-D-mannosyltransferase (r_4311), EC 2.4.1.131
   2 GDP-alpha-D-mannose + G10526 <-> 2 H+ + 2 GDP + G00006  (endoplasmic reticulum)
   Genes: ALG11
   Note: added after new annotation (PR #142)